Cardiolipin Biosynthesis CL(8:0/11:0/i-15:0/a-21:0) (SMP0226878)

Organism: Homo sapiens
Category: Metabolite Pathway / Metabolic

Summary
Cardiolipin (CL) is an important component of the inner mitochondrial membrane where it constitutes about 20% of the total lipid composition. It is essential for the optimal function of numerous enzymes that are involved in mitochondrial energy metabolism (Wikipedia). Cardiolipin biosynthesis occurs mainly in the mitochondria, but there also exists an alternative synthesis route for CDP-diacylglycerol that takes place in the endoplasmic reticulum. This second route may supplement this pathway. All membrane-localized enzymes are coloured dark green in the image. First, dihydroxyacetone phosphate (or glycerone phosphate) from glycolysis is used by the cytosolic enzyme glycerol-3-phosphate dehydrogenase [NAD(+)] to synthesize sn-glycerol 3-phosphate. Second, the mitochondrial outer membrane enzyme glycerol-3-phosphate acyltransferase esterifies an acyl-group to the sn-1 position of sn-glycerol 3-phosphate to form 1-acyl-sn-glycerol 3-phosphate (lysophosphatidic acid or LPA). Third, the enzyme 1-acyl-sn-glycerol-3-phosphate acyltransferase converts LPA into phosphatidic acid (PA or 1,2-diacyl-sn-glycerol 3-phosphate) by esterifying an acyl-group to the sn-2 position of the glycerol backbone. PA is then transferred to the inner mitochondrial membrane to continue cardiolipin synthesis. Fourth, magnesium-dependent phosphatidate cytidylyltransferase catalyzes the conversion of PA into CDP-diacylglycerol. Fifth, CDP-diacylglycerol--glycerol-3-phosphate 3-phosphatidyltransferase synthesizes phosphatidylglycerophosphate (PGP). Sixth, phosphatidylglycerophosphatase and protein-tyrosine phosphatase dephosphorylates PGP to form phosphatidylglycerol (PG). Last, cardiolipin synthase catalyzes the synthesis of cardiolipin by transferring a phosphatidyl group from a second CDP-diacylglycerol to PG. It requires a divalent metal cation cofactor.

Reactions among these elements
1. Dihydroxyacetone phosphate + NADH => Glycerol 3-phosphate + NAD; enzyme: Glycerol-3-phosphate dehydrogenase [NAD(+)], cytoplasmic (GPD1)
2. Octanoyl-CoA + Glycerol 3-phosphate => Coenzyme A + LysoPA(8:0/0:0); enzyme: Glycerol-3-phosphate acyltransferase (GPAM)

Proteins
Glycerol-3-phosphate dehydrogenase [NAD(+)], cytoplasmic (GPD1, P21695); 1-Acyl-sn-glycerol-3-phosphate acyltransferase epsilon (AGPAT5, Q9NUQ2); Phosphatidate cytidylyltransferase 2 (CDS2, O95674); CDP-diacylglycerol--glycerol-3-phosphate 3-phosphatidyltransferase, mitochondrial (PGS1, Q32NB8); Phosphatidylglycerophosphatase and protein-tyrosine phosphatase 1 (PTPMT1, Q8WUK0); Cardiolipin synthase (CRLS1, Q9UJA2); Glycerol-3-phosphate acyltransferase

Genes in the diagram
GPAM

Metabolites
CDP-DG(i-15:0/a-21:0); Coenzyme A; Cytidine monophosphate; Cytidine triphosphate; Dihydroxyacetone phosphate; Glycerol 3-phosphate; Hydrogen Ion; LysoPA(8:0/0:0); NAD; NADH; Octanoyl-CoA; PG(16:0/16:0); Phosphate; Pyrophosphate; Undecanoyl-CoA; Water

References
PMID 16678169, PMID 21173190, PMID 22409430, PMID 16460752, PMID 24549054, PMID 7772607, PMID 14702039, PMID 17974005